# Metabolic pathways - Qipengyuania profunda (part 5 of 5)
KEGG pathway qpr01100
Organism: Qipengyuania profunda (Prokaryotes > Bacteria > Alphaproteobacteria > Qipengyuania)
Genes are placed on KEGG's reference pathway by orthology. The organism may not use every step.
Only part of this genome's gene assignments is listed here.

Further reactions
* Hydroxyproline <=> L-1-Pyrroline-3-hydroxy-5-carboxylate. Hydroxyproline + NAD+ <=> L-1-Pyrroline-3-hydroxy-5-carboxylate + NADH + H+ (R03291, EC 1.5.1.2). Catalysed by pyrroline-5-carboxylate reductase: SD421_09810.
* Hydroxyproline <=> L-1-Pyrroline-3-hydroxy-5-carboxylate. Hydroxyproline + NADP+ <=> L-1-Pyrroline-3-hydroxy-5-carboxylate + NADPH + H+ (R03293, EC 1.5.1.2). Catalysed by pyrroline-5-carboxylate reductase: SD421_09810.
* UMP <=> UTP. UTP + H2O <=> UMP + Diphosphate (R00662, EC 3.6.1.9, 3.6.1.-). Catalysed by nucleoside triphosphate diphosphatase: mazG; nucleoside triphosphate pyrophosphatase: SD421_02535, SD421_13325.
* UMP <=> Uridine. UMP + H2O <=> Uridine + Orthophosphate (R00963, EC 3.1.3.5). Catalysed by 5'/3'-nucleotidase: surE.
* Thiamin diphosphate <=> Thiamin triphosphate. Thiamin diphosphate + ADP <=> Thiamin triphosphate + AMP (R11319, EC 2.7.4.3). Catalysed by adenylate kinase: SD421_08890.
* 2-Polyprenyl-6-methoxyphenol <=> 2-Polyprenyl-6-methoxy-1,4-benzoquinone. 2-Polyprenyl-6-methoxyphenol + Oxygen <=> 2-Polyprenyl-6-methoxy-1,4-benzoquinone + H2O (R08773, EC 1.14.13.-). Catalysed by 2-octaprenyl-6-methoxyphenol hydroxylase: SD421_07670.
* Links Ubiquinol and Ubiquinone. 2 Ubiquinol + Oxygen + 4 H+ <=> 2 Ubiquinone + 2 H2O + 4 H+ (R11325, EC 7.1.1.7). Catalysed by cytochrome bd ubiquinol oxidase subunit II: cydB (SD421_06335).
* meso-2,6-Diaminoheptanedioate <=> UDP-N-acetylmuramoyl-L-alanyl-gamma-D-glutamyl-meso-2,6-diaminopimelate. ATP + UDP-N-acetylmuramoyl-L-alanyl-D-glutamate + meso-2,6-Diaminoheptanedioate <=> ADP + Orthophosphate + UDP-N-acetylmuramoyl-L-alanyl-gamma-D-glutamyl-meso-2,6-diaminopimelate (R02788, EC 6.3.2.13). Catalysed by UDP-N-acetylmuramoyl-L-alanyl-D-glutamate--2,6-diaminopimelate ligase: SD421_13950.
* UDP-N-acetylmuramoyl-L-alanyl-gamma-D-glutamyl-meso-2,6-diaminopimelate <=> UDP-N-acetylmuramoyl-L-alanyl-D-glutamyl-6-carboxy-L-lysyl-D-alanyl-D-alanine. ATP + UDP-N-acetylmuramoyl-L-alanyl-gamma-D-glutamyl-meso-2,6-diaminopimelate + D-Alanyl-D-alanine <=> ADP + Orthophosphate + UDP-N-acetylmuramoyl-L-alanyl-D-glutamyl-6-carboxy-L-lysyl-D-alanyl-D-alanine (R04617, EC 6.3.2.10). Catalysed by UDP-N-acetylmuramoyl-tripeptide--D-alanyl-D-alanine ligase: murF (SD421_13945).
* UDP-N-acetylmuramoyl-L-alanyl-D-glutamyl-6-carboxy-L-lysyl-D-alanyl-D-alanine <=> Undecaprenyl-diphospho-N-acetylmuramoyl-L-alanyl-D-glutamyl-meso-2,6-diaminopimeloyl-D-alanyl-D-alanine. UDP-N-acetylmuramoyl-L-alanyl-D-glutamyl-6-carboxy-L-lysyl-D-alanyl-D-alanine + di-trans,poly-cis-Undecaprenyl phosphate <=> UMP + Undecaprenyl-diphospho-N-acetylmuramoyl-L-alanyl-D-glutamyl-meso-2,6-diaminopimeloyl-D-alanyl-D-alanine (R05630, EC 2.7.8.13). Catalysed by phospho-N-acetylmuramoyl-pentapeptide-transferase: mraY (SD421_13940).
* Undecaprenyl-diphospho-N-acetylmuramoyl-L-alanyl-D-glutamyl-meso-2,6-diaminopimeloyl-D-alanyl-D-alanine <=> Undecaprenyl-diphospho-N-acetylmuramoyl-(N-acetylglucosamine)-L-alanyl-D-glutamyl-meso-2,6-diaminopimeloyl-D-alanyl-D-alanine. Undecaprenyl-diphospho-N-acetylmuramoyl-L-alanyl-D-glutamyl-meso-2,6-diaminopimeloyl-D-alanyl-D-alanine + UDP-N-acetyl-alpha-D-glucosamine <=> Undecaprenyl-diphospho-N-acetylmuramoyl-(N-acetylglucosamine)-L-alanyl-D-glutamyl-meso-2,6-diaminopimeloyl-D-alanyl-D-alanine + UDP (R05032, EC 2.4.1.227). Catalysed by UDP-N-acetylglucosamine--N-acetylmuramyl-(pentapeptide) pyrophosphoryl-undecaprenol N-acetylglucosamine transferase: murG (SD421_13925).
* UDP-glucose <=> D-Glucose 1-phosphate. UDP-glucose + H2O <=> UMP + D-Glucose 1-phosphate (R00287, EC 3.6.1.9). Catalysed by nucleoside triphosphate diphosphatase: mazG.
* alpha,alpha'-Trehalose 6-phosphate <=> alpha,alpha-Trehalose. alpha,alpha'-Trehalose 6-phosphate + H2O <=> alpha,alpha-Trehalose + Orthophosphate (R02778, EC 3.1.3.12). Catalysed by trehalose 6-phosphate phosphatase: otsB (SD421_08370).
* Cellobiose <=> D-Glucose. Cellobiose + H2O <=> 2 D-Glucose (R00306, EC 3.2.1.21). Catalysed by beta-glucosidase: SD421_15405, SD421_15460.
* Cellodextrin <=> Cellobiose. Cellodextrin + (n-2) H2O <=> (n-2) D-Glucose + Cellobiose (R02887, EC 3.2.1.21). Catalysed by beta-glucosidase: SD421_15405, SD421_15460.
* beta-D-Glucoside <=> D-Glucose. beta-D-Glucoside + H2O <=> D-Glucose + ROH (R03527, EC 3.2.1.21). Catalysed by beta-glucosidase: SD421_15405, SD421_15460.
* D-Glucuronolactone <=> D-Glucarate. D-Glucuronolactone + NAD+ + 2 H2O <=> D-Glucarate + NADH + H+ (R02957, EC 1.2.1.3). Catalysed by aldehyde dehydrogenase (NAD+): SD421_15795.
* O-Succinyl-L-homoserine <=> L-Homocysteine. O-Succinyl-L-homoserine + Hydrogen sulfide <=> L-Homocysteine + Succinate (R01288, EC 2.5.1.-). Catalysed by O-succinylhomoserine sulfhydrylase: SD421_08645.
* Indole-3-acetaldehyde <=> Indole-3-acetate. Indole-3-acetaldehyde + NAD+ + H2O <=> Indole-3-acetate + NADH + H+ (R02678, EC 1.2.1.3). Catalysed by aldehyde dehydrogenase (NAD+): SD421_15795.
* (Indol-3-yl)acetamide <=> Indole-3-acetate. (Indol-3-yl)acetamide + H2O <=> Indole-3-acetate + Ammonia (R03096, EC 3.5.1.4). Catalysed by amidase: SD421_08950.
* L-Formylkynurenine <=> Formylanthranilate. L-Formylkynurenine + H2O <=> Formylanthranilate + L-Alanine (R03936, EC 3.7.1.3). Catalysed by kynureninase: kynU.
* Formylanthranilate <=> Anthranilate. Formylanthranilate + H2O <=> Formate + Anthranilate (R00988, EC 3.5.1.9). Catalysed by arylformamidase: kynB.
* Anthranilate <=> L-Kynurenine. L-Kynurenine + H2O <=> Anthranilate + L-Alanine (R00987, EC 3.7.1.3). Catalysed by kynureninase: kynU.
* 3-Hydroxyanthranilate <=> Cinnavalininate. 2 3-Hydroxyanthranilate + 4 Oxygen <=> Cinnavalininate + 2 Superoxide + 2 Hydrogen peroxide + 2 H+ (R02670, EC 1.11.1.21). Catalysed by catalase-peroxidase: katG.
* Nicotinate D-ribonucleotide <=> Deamino-NAD+. Deamino-NAD+ + H2O <=> AMP + Nicotinate D-ribonucleotide (R03004, EC 3.6.1.22, 3.6.1.9). Catalysed by NAD+ diphosphatase: nudC (SD421_08245); nucleoside triphosphate diphosphatase: mazG.
* Nicotinate D-ribonucleotide <=> Nicotinate D-ribonucleoside. Nicotinate D-ribonucleotide + H2O <=> Nicotinate D-ribonucleoside + Orthophosphate (R03346, EC 3.1.3.5). Catalysed by 5'/3'-nucleotidase: surE.
* dGDP <=> dGTP. dGTP + Pyruvate <=> dGDP + Phosphoenolpyruvate (R01858, EC 2.7.1.40). Catalysed by pyruvate kinase: pyk.
* dGDP <=> dGMP. ATP + dGMP <=> ADP + dGDP (R02090, EC 2.7.4.8). Catalysed by guanylate kinase: gmk.
* dCDP <=> dCMP. ATP + dCMP <=> ADP + dCDP (R01665, EC 2.7.4.25). Catalysed by CMP/dCMP kinase: SD421_09550.
* 4-Methyl-2-oxopentanoate <=> L-Leucine. L-Leucine + H2O + NAD+ <=> 4-Methyl-2-oxopentanoate + Ammonia + NADH + H+ (R01088, EC 1.4.1.9). Catalysed by leucine dehydrogenase: SD421_12405.
* L-Alanine <=> Pyruvate. L-Alanine + NAD+ + H2O <=> Pyruvate + Ammonia + NADH + H+ (R00396, EC 1.4.1.1). Catalysed by alanine dehydrogenase: ald (SD421_03675).
* L-Alanine <=> D-Alanine (R00401, EC 5.1.1.1). Catalysed by alanine racemase: SD421_10800.
* 4-Guanidinobutanamide <=> 4-Guanidinobutanoate. 4-Guanidinobutanamide + H2O <=> 4-Guanidinobutanoate + Ammonia (R03180, EC 3.5.1.4). Catalysed by amidase: SD421_08950.
* L-Arginine <=> D-Arginine (R00567, EC 5.1.1.10). Catalysed by amino-acid racemase: SD421_13460.
* 2-Dehydro-3-deoxy-D-gluconate <=> (4S)-4,6-Dihydroxy-2,5-dioxohexanoate. 2-Dehydro-3-deoxy-D-gluconate + NAD+ <=> (4S)-4,6-Dihydroxy-2,5-dioxohexanoate + NADH + H+ (R01542, EC 1.1.1.127). Catalysed by 2-dehydro-3-deoxy-D-gluconate 5-dehydrogenase: kduD (SD421_06440).
* O-Phospho-L-serine <=> L-Cysteine. O-Phospho-L-serine + Hydrogen sulfide <=> L-Cysteine + Orthophosphate (R07274, EC 2.5.1.47). Catalysed by cysteine synthase: cysK, SD421_13985.
* Thymidine <=> dTMP. ATP + Thymidine <=> ADP + dTMP (R01567, EC 2.7.1.21). Catalysed by thymidine kinase: SD421_07455.
* dTTP <=> dTMP. dTTP + H2O <=> dTMP + Diphosphate (R11323, EC 3.6.1.9, 3.6.1.-). Catalysed by nucleoside triphosphate diphosphatase: mazG; nucleoside triphosphate pyrophosphatase: SD421_02535, SD421_13325.
* Thymidine <=> dTMP. dTMP + H2O <=> Thymidine + Orthophosphate (R01569, EC 3.1.3.5). Catalysed by 5'/3'-nucleotidase: surE.
* 7,8-Diaminononanoate <=> 8-Amino-7-(carboxyamino)nonanoate. 7,8-Diaminononanoate + CO2 <=> 8-Amino-7-(carboxyamino)nonanoate (R12933, EC 6.3.3.3). Catalysed by dethiobiotin synthetase: bioD.
* 3-Hydroxypimeloyl-CoA <=> 3-Oxopimeloyl-CoA. 3-Hydroxypimeloyl-CoA + NAD+ <=> 3-Oxopimeloyl-CoA + NADH + H+ (R05305, EC 1.1.1.35). Catalysed by 3-hydroxyacyl-CoA dehydrogenase: SD421_07120.
* 3-Oxopimeloyl-CoA <=> Glutaryl-CoA. 3-Oxopimeloyl-CoA + CoA <=> Glutaryl-CoA + Acetyl-CoA (R05586, EC 2.3.1.16). Catalysed by acetyl-CoA acyltransferase: SD421_03480, SD421_14225.
* Urea-1-carboxylate <=> CO2. Urea-1-carboxylate + H2O <=> 2 CO2 + 2 Ammonia (R00005, EC 3.5.1.54). Catalysed by allophanate hydrolase: atzF (SD421_16180).
* Tetrahydrobiopterin <=> 4a-Hydroxytetrahydrobiopterin. L-Phenylalanine + Tetrahydrobiopterin + Oxygen <=> L-Tyrosine + 4a-Hydroxytetrahydrobiopterin (R07211, EC 1.14.16.1). Catalysed by phenylalanine-4-hydroxylase: phhA.
* Naringenin <=> Naringenin 7-O-beta-D-glucoside. Naringenin 7-O-beta-D-glucoside + H2O <=> Naringenin + beta-D-Glucose (R13081, EC 3.2.1.21). Catalysed by beta-glucosidase: SD421_15405, SD421_15460.
* (S)-4-Hydroxymandelonitrile <=> Dhurrin. Dhurrin + H2O <=> (S)-4-Hydroxymandelonitrile + beta-D-Glucose (R10035, EC 3.2.1.21). Catalysed by beta-glucosidase: SD421_15405, SD421_15460.
* 3-Dehydrosphinganine <=> Oxidized ceramide. 3-Dehydrosphinganine + Acyl-CoA <=> Oxidized ceramide + CoA (R13552, EC 2.3.1.-). Catalysed by bacterial ceramide synthase: SD421_06155.
* S-(Hydroxymethyl)glutathione <=> S-Formylglutathione. S-(Hydroxymethyl)glutathione + NAD+ <=> S-Formylglutathione + NADH + H+ (R06983, EC 1.1.1.284). Catalysed by S-(hydroxymethyl)glutathione dehydrogenase / alcohol dehydrogenase: SD421_00150, SD421_00740, SD421_05200, SD421_05985.
* S-Formylglutathione <=> Formate. S-Formylglutathione + H2O <=> Formate + Glutathione (R00527, EC 3.1.2.12). Catalysed by S-formylglutathione hydrolase: fghA (SD421_06000).
* Molybdoenzyme molybdenum cofactor <=> Cytidylyl molybdenum cofactor. Molybdoenzyme molybdenum cofactor + CTP <=> Cytidylyl molybdenum cofactor + Diphosphate (R11582, EC 2.7.7.76). Catalysed by molybdenum cofactor cytidylyltransferase: SD421_15185.
* 5-Oxoproline <=> L-Glutamate. ATP + 5-Oxoproline + 2 H2O <=> ADP + Orthophosphate + L-Glutamate (R00251, EC 3.5.2.9). Catalysed by 5-oxoprolinase (ATP-hydrolysing): SD421_06300.
* Propanoate <=> Propanoyl-CoA. ATP + Propanoate + CoA <=> AMP + Diphosphate + Propanoyl-CoA (R00925, EC 6.2.1.1). Catalysed by acetyl-CoA synthetase: acs.
* Agmatine <=> N-Carbamoylputrescine. Agmatine + H2O <=> N-Carbamoylputrescine + Ammonia (R01416, EC 3.5.3.12). Catalysed by agmatine deiminase: SD421_03305.
* N-Carbamoylputrescine <=> Putrescine. N-Carbamoylputrescine + H2O <=> Putrescine + CO2 + Ammonia (R01152, EC 3.5.1.53). Catalysed by N-carbamoylputrescine amidase: aguB (SD421_05960).
* 4-Aminobutyraldehyde <=> 4-Aminobutanoate. 4-Aminobutyraldehyde + NADP+ + H2O <=> 4-Aminobutanoate + NADPH + H+ (R01986, EC 1.2.1.3). Catalysed by aldehyde dehydrogenase (NAD+): SD421_15795.
* 4-Aminobutyraldehyde <=> 4-Aminobutanoate. 4-Aminobutyraldehyde + NAD+ + H2O <=> 4-Aminobutanoate + NADH + H+ (R02549, EC 1.2.1.3). Catalysed by aldehyde dehydrogenase (NAD+): SD421_15795.
* Agmatine <=> N1-[(S)-3-amino-3-carboxypropyl]agmatine. N1-[(S)-3-amino-3-carboxypropyl]agmatine + NADP+ + H2O <=> Agmatine + L-Aspartate 4-semialdehyde + NADPH + H+ (R13291, EC 1.5.1.55). Catalysed by carboxyaminopropylagmatine dehydrogenase: SD421_08420.
* N1-[(S)-3-amino-3-carboxypropyl]agmatine <=> N1-(3-Aminopropyl)agmatine. N1-[(S)-3-amino-3-carboxypropyl]agmatine <=> N1-(3-Aminopropyl)agmatine + CO2 (R13284, EC 4.1.1.127). Catalysed by carboxyaminopropylagmatine decarboxylase: SD421_08445.
* 5-Hydroxy-N-formylkynurenine <=> 5-Hydroxykynurenine. 5-Hydroxy-N-formylkynurenine + H2O <=> 5-Hydroxykynurenine + Formate (R04911, EC 3.5.1.9). Catalysed by arylformamidase: kynB.
* 3,4-Dihydroxymandelaldehyde <=> 3,4-Dihydroxyphenylethyleneglycol. 3,4-Dihydroxyphenylethyleneglycol + NAD+ <=> 3,4-Dihydroxymandelaldehyde + NADH + H+ (R04880, EC 1.1.1.1). Catalysed by S-(hydroxymethyl)glutathione dehydrogenase / alcohol dehydrogenase: SD421_00150, SD421_00740, SD421_05200, SD421_05985.
* L-Glutamate 5-semialdehyde <=> L-Glutamate. L-Glutamate 5-semialdehyde + NAD+ + H2O <=> L-Glutamate + NADH + H+ (R00245, EC 1.2.1.88). Catalysed by RHH-type transcriptional regulator, proline utilization regulon repressor / proline dehydrogenase / delta 1-pyrroline-5-carboxylate dehydrogenase: putA.
* sn-Glycerol 3-phosphate <=> Glycerol. ATP + Glycerol <=> ADP + sn-Glycerol 3-phosphate (R00847, EC 2.7.1.30). Catalysed by glycerol kinase: SD421_14820.
* sn-Glycerol 3-phosphate <=> 1-Acyl-sn-glycerol 3-phosphate. Acyl phosphate + sn-Glycerol 3-phosphate <=> 1-Acyl-sn-glycerol 3-phosphate + Orthophosphate (R12241, EC 2.3.1.275). Catalysed by acyl phosphate:glycerol-3-phosphate acyltransferase: plsY (SD421_08490).
* CDP-diacylglycerol <=> Phosphatidylglycerophosphate. CDP-diacylglycerol + sn-Glycerol 3-phosphate <=> CMP + Phosphatidylglycerophosphate (R01801, EC 2.7.8.5). Catalysed by CDP-diacylglycerol---glycerol-3-phosphate 3-phosphatidyltransferase: pgsA (SD421_12315).
* D-Glucose 6-phosphate <=> D-Glucose. ATP + D-Glucose <=> ADP + D-Glucose 6-phosphate (R00299, EC 2.7.1.2). Catalysed by glucokinase: glk.
* D-Glucose 6-phosphate <=> D-Fructose 6-phosphate (R00771, EC 5.3.1.9). Catalysed by glucose-6-phosphate isomerase: pgi.
* Glutathione <=> Cys-Gly. Glutathione + H2O <=> Cys-Gly + L-Glutamate (R00494, EC 3.4.19.13). Catalysed by gamma-glutamyltranspeptidase / glutathione hydrolase: SD421_02695, ggt (SD421_07750).
* Cys-Gly <=> Glycine + L-Cysteine. Cys-Gly + H2O <=> L-Cysteine + Glycine (R00899, EC 3.4.11.1, 3.4.11.2). Catalysed by leucyl aminopeptidase: SD421_07900, SD421_14030; aminopeptidase N: pepN (SD421_02045).
* Glutathione <=> (5-L-Glutamyl)-L-amino acid. Glutathione + L-Amino acid <=> Cys-Gly + (5-L-Glutamyl)-L-amino acid (R01262, EC 2.3.2.2). Catalysed by gamma-glutamyltranspeptidase / glutathione hydrolase: SD421_02695, ggt.
* R-S-Glutathione <=> R-S-Cysteinylglycine. R-S-Glutathione + H2O <=> R-S-Cysteinylglycine + L-Glutamate (R03916, EC 2.3.2.2). Catalysed by gamma-glutamyltranspeptidase / glutathione hydrolase: SD421_02695, ggt.
* R-S-Cysteinylglycine <=> S-Substituted L-cysteine. R-S-Cysteinylglycine + H2O <=> S-Substituted L-cysteine + Glycine (R04951, EC 3.4.11.1, 3.4.11.2). Catalysed by leucyl aminopeptidase: SD421_07900, SD421_14030; aminopeptidase N: pepN.
* Glutathione disulfide <=> Glutathione. Hydrogen peroxide + 2 Glutathione <=> Glutathione disulfide + 2 H2O (R00274, EC 1.11.1.9). Catalysed by glutathione peroxidase: SD421_10040.
* Peptide <=> L-Proline. Peptide + H2O <=> L-Proline + Peptide (R00135, EC 3.4.11.5). Catalysed by proline iminopeptidase: pip (SD421_10490).
* 4-Hydroxy-2-oxoglutarate <=> Glyoxylate. 4-Hydroxy-2-oxoglutarate <=> Pyruvate + Glyoxylate (R00470, EC 4.1.3.42). Catalysed by 2-dehydro-3-deoxyphosphogluconate aldolase / (4S)-4-hydroxy-2-oxoglutarate aldolase: eda.
* L-Asparagine <=> L-Aspartate. L-Asparagine + H2O <=> L-Aspartate + Ammonia (R00485, EC 3.5.1.1). Catalysed by L-asparaginase / beta-aspartyl-peptidase: SD421_15835.
* ITP <=> IMP. ITP + H2O <=> IMP + Diphosphate (R00720, EC 3.6.1.66). Catalysed by XTP/dITP diphosphohydrolase: rdgB; nucleoside triphosphate diphosphatase: mazG.
* ITP <=> IDP. ATP + IDP <=> ADP + ITP (R00722, EC 2.7.4.6). Catalysed by nucleoside-diphosphate kinase: ndk.
* Ethanol <=> Acetaldehyde. Ethanol + NAD+ <=> Acetaldehyde + NADH + H+ (R00754, EC 1.1.1.1). Catalysed by S-(hydroxymethyl)glutathione dehydrogenase / alcohol dehydrogenase: SD421_00150, SD421_00740, SD421_05200, SD421_05985.
* ADP-ribose <=> D-Ribose 5-phosphate. ADP-ribose + H2O <=> AMP + D-Ribose 5-phosphate (R01054, EC 3.6.1.13, 3.6.1.-). Catalysed by ADP-ribose diphosphatase: SD421_07825.
* Acyl-[acyl-carrier protein] <=> trans-2,3-Dehydroacyl-[acyl-carrier protein]. Acyl-[acyl-carrier protein] + NADP+ <=> trans-2,3-Dehydroacyl-[acyl-carrier protein] + NADPH + H+ (R01404, EC 1.3.1.10). Catalysed by enoyl-[acyl-carrier protein] reductase I: fabI.
* 1,4-beta-D-Xylan <=> D-Xylose. D-Xylose + 1,4-beta-D-Xylan <=> 1,4-beta-D-Xylan + H2O (R01433, EC 3.2.1.37). Catalysed by xylan 1,4-beta-xylosidase: SD421_06470.
* Deoxycytidine <=> dCMP. dCMP + H2O <=> Deoxycytidine + Orthophosphate (R01664, EC 3.1.3.5). Catalysed by 5'/3'-nucleotidase: surE.
* (R)-S-Lactoylglutathione <=> (R)-Lactate. (R)-S-Lactoylglutathione + H2O <=> Glutathione + (R)-Lactate (R01736, EC 3.1.2.6). Catalysed by hydroxyacylglutathione hydrolase: SD421_08170.
* O-Acetyl-L-homoserine <=> L-Homoserine. Acetyl-CoA + L-Homoserine <=> CoA + O-Acetyl-L-homoserine (R01776, EC 2.3.1.31). Catalysed by homoserine O-acetyltransferase/O-succinyltransferase: SD421_16065.
* Imidazole-4-acetaldehyde <=> Imidazole-4-acetate. Imidazole-4-acetaldehyde + NAD+ + H2O <=> Imidazole-4-acetate + NADH + H+ (R04065, EC 1.2.1.3). Catalysed by aldehyde dehydrogenase (NAD+): SD421_15795.
* Nicotinamide-beta-riboside <=> Nicotinamide D-ribonucleotide. Nicotinamide D-ribonucleotide + H2O <=> Nicotinamide-beta-riboside + Orthophosphate (R02323, EC 3.1.3.5). Catalysed by 5'/3'-nucleotidase: surE.
* Nicotinamide D-ribonucleotide <=> NAD+. NAD+ + H2O <=> AMP + Nicotinamide D-ribonucleotide (R00103, EC 3.6.1.22, 3.6.1.9). Catalysed by NAD+ diphosphatase: nudC; nucleoside triphosphate diphosphatase: mazG.
* Nicotinamide D-ribonucleotide <=> NAD+. ATP + Nicotinamide D-ribonucleotide <=> Diphosphate + NAD+ (R00137, EC 2.7.7.18). Catalysed by nicotinate-nucleotide adenylyltransferase: SD421_02300.
* Deoxycytidine <=> Deoxyuridine. Deoxycytidine + H2O <=> Deoxyuridine + Ammonia (R02485, EC 3.5.4.5). Catalysed by cytidine deaminase: SD421_15745.
* Deoxyuridine <=> dUMP. ATP + Deoxyuridine <=> ADP + dUMP (R02099, EC 2.7.1.21). Catalysed by thymidine kinase: SD421_07455.
* Deoxyuridine <=> dUMP. dUMP + H2O <=> Deoxyuridine + Orthophosphate (R02102, EC 3.1.3.5). Catalysed by 5'/3'-nucleotidase: surE.
* beta-D-Fructose 6-phosphate <=> alpha-D-Glucose 6-phosphate. alpha-D-Glucose 6-phosphate <=> beta-D-Fructose 6-phosphate (R02740, EC 5.3.1.9). Catalysed by glucose-6-phosphate isomerase: pgi.
* 3-Oxoacyl-[acyl-carrier protein] <=> (3R)-3-Hydroxyacyl-[acyl-carrier protein]. (3R)-3-Hydroxyacyl-[acyl-carrier protein] + NADP+ <=> 3-Oxoacyl-[acyl-carrier protein] + NADPH + H+ (R02767, EC 1.1.1.100). Catalysed by 3-oxoacyl-[acyl-carrier protein] reductase: SD421_07185, SD421_09665, fabG, SD421_09880.
* (3R)-3-Hydroxyacyl-[acyl-carrier protein] <=> trans-2,3-Dehydroacyl-[acyl-carrier protein]. (3R)-3-Hydroxyacyl-[acyl-carrier protein] <=> trans-2,3-Dehydroacyl-[acyl-carrier protein] + H2O (R10208, EC 4.2.1.59). Catalysed by 3-hydroxyacyl-[acyl-carrier-protein] dehydratase: fabZ.
* UDP-N-acetylmuramoyl-L-alanine <=> UDP-N-acetylmuramoyl-L-alanyl-D-glutamate. ATP + UDP-N-acetylmuramoyl-L-alanine + D-Glutamate <=> ADP + Orthophosphate + UDP-N-acetylmuramoyl-L-alanyl-D-glutamate (R02783, EC 6.3.2.9). Catalysed by UDP-N-acetylmuramoylalanine--D-glutamate ligase: murD (SD421_13935).
* UDP-N-acetylmuramoyl-L-alanyl-gamma-D-glutamyl-L-lysine <=> UDPMurNAc(oyl-L-Ala-D-gamma-Glu-L-Lys-D-Ala-D-Ala). ATP + UDP-N-acetylmuramoyl-L-alanyl-gamma-D-glutamyl-L-lysine + D-Alanyl-D-alanine <=> ADP + Orthophosphate + UDPMurNAc(oyl-L-Ala-D-gamma-Glu-L-Lys-D-Ala-D-Ala) (R04573, EC 6.3.2.10). Catalysed by UDP-N-acetylmuramoyl-tripeptide--D-alanyl-D-alanine ligase: murF.
* UDPMurNAc(oyl-L-Ala-D-gamma-Glu-L-Lys-D-Ala-D-Ala) <=> MurAc(oyl-L-Ala-D-gamma-Glu-L-Lys-D-Ala-D-Ala)-diphospho-undecaprenol. UDPMurNAc(oyl-L-Ala-D-gamma-Glu-L-Lys-D-Ala-D-Ala) + di-trans,poly-cis-Undecaprenyl phosphate <=> UMP + MurAc(oyl-L-Ala-D-gamma-Glu-L-Lys-D-Ala-D-Ala)-diphospho-undecaprenol (R05629, EC 2.7.8.13). Catalysed by phospho-N-acetylmuramoyl-pentapeptide-transferase: mraY.
* MurAc(oyl-L-Ala-D-gamma-Glu-L-Lys-D-Ala-D-Ala)-diphospho-undecaprenol <=> Undecaprenyl-diphospho-N-acetylmuramoyl-(N-acetylglucosamine)-L-alanyl-gamma-D-glutamyl-L-lysyl-D-alanyl-D-alanine. MurAc(oyl-L-Ala-D-gamma-Glu-L-Lys-D-Ala-D-Ala)-diphospho-undecaprenol + UDP-N-acetyl-alpha-D-glucosamine <=> Undecaprenyl-diphospho-N-acetylmuramoyl-(N-acetylglucosamine)-L-alanyl-gamma-D-glutamyl-L-lysyl-D-alanyl-D-alanine + UDP (R05662, EC 2.4.1.227). Catalysed by UDP-N-acetylglucosamine--N-acetylmuramyl-(pentapeptide) pyrophosphoryl-undecaprenol N-acetylglucosamine transferase: murG.
* XTP <=> Xanthosine 5'-phosphate. XTP + H2O <=> Xanthosine 5'-phosphate + Diphosphate (R02720, EC 3.6.1.66). Catalysed by XTP/dITP diphosphohydrolase: rdgB.
* Pantetheine <=> Pantetheine 4'-phosphate. ATP + Pantetheine <=> ADP + Pantetheine 4'-phosphate (R02971, EC 2.7.1.33). Catalysed by type III pantothenate kinase: SD421_10415.
* 4-Trimethylammoniobutanal <=> 4-Trimethylammoniobutanoate. 4-Trimethylammoniobutanal + NAD+ + H2O <=> 4-Trimethylammoniobutanoate + NADH + H+ (R03283, EC 1.2.1.3). Catalysed by aldehyde dehydrogenase (NAD+): SD421_15795.
* 3'-AMP <=> Adenosine. 3'-AMP + H2O <=> Adenosine + Orthophosphate (R01562, EC 3.1.3.6). Catalysed by 5'/3'-nucleotidase: surE.
* 3'-UMP <=> Uridine. 3'-UMP + H2O <=> Uridine + Orthophosphate (R01877, EC 3.1.3.6). Catalysed by 5'/3'-nucleotidase: surE.
* Carbamate <=> Carbamoyl phosphate. ATP + Carbamate <=> ADP + Carbamoyl phosphate (R01395, EC 6.3.5.5). Catalysed by carbamoyl-phosphate synthase large subunit: carB; carbamoyl-phosphate synthase small subunit: carA.
* D-Allose 6-phosphate <=> D-Allulose 6-phosphate (R09030, EC 5.3.1.6). Catalysed by ribose 5-phosphate isomerase B: rpiB.
* Glutaminyl-tRNA <=> L-Glutamyl-tRNA(Gln). Glutaminyl-tRNA + L-Glutamate + Orthophosphate + ADP <=> L-Glutamyl-tRNA(Gln) + L-Glutamine + ATP + H2O (R03905, EC 6.3.5.7). Catalysed by aspartyl-tRNA(Asn)/glutamyl-tRNA(Gln) amidotransferase subunit A: gatA (SD421_14295); aspartyl-tRNA(Asn)/glutamyl-tRNA(Gln) amidotransferase subunit B: gatB (SD421_14290); aspartyl-tRNA(Asn)/glutamyl-tRNA(Gln) amidotransferase subunit C: gatC (SD421_14300).
* 3'-CMP <=> Cytidine. 3'-CMP + H2O <=> Cytidine + Orthophosphate (R02370, EC 3.1.3.6). Catalysed by 5'/3'-nucleotidase: surE.
* 3-Hydroxyisovaleryl-CoA <=> 3-Methylcrotonyl-CoA. 3-Hydroxyisovaleryl-CoA <=> 3-Methylcrotonyl-CoA + H2O (R04137, EC 4.2.1.17). Catalysed by enoyl-CoA hydratase: SD421_15280.
* (2S,3S)-3-Hydroxy-2-methylbutanoyl-CoA <=> 2-Methylbut-2-enoyl-CoA. (2S,3S)-3-Hydroxy-2-methylbutanoyl-CoA <=> 2-Methylbut-2-enoyl-CoA + H2O (R04204, EC 4.2.1.17). Catalysed by enoyl-CoA hydratase: SD421_15280.
* 2-Methylbut-2-enoyl-CoA <=> (S)-2-Methylbutanoyl-CoA. (S)-2-Methylbutanoyl-CoA + Acceptor <=> 2-Methylbut-2-enoyl-CoA + Reduced acceptor (R03172, EC 1.3.8.7). Catalysed by acyl-CoA dehydrogenase: SD421_04225, SD421_05205, SD421_06285, SD421_07180, SD421_15805.
* Phenylpropanoate <=> cis-3-(Carboxy-ethyl)-3,5-cyclo-hexadiene-1,2-diol. Phenylpropanoate + Oxygen + NADH + H+ <=> cis-3-(Carboxy-ethyl)-3,5-cyclo-hexadiene-1,2-diol + NAD+ (R06782, EC 1.14.12.19). Catalysed by 3-phenylpropionate/trans-cinnamate dioxygenase ferredoxin reductase component: SD421_03235.
* 5-Hydroxyindoleacetaldehyde <=> 5-Hydroxyindoleacetate. 5-Hydroxyindoleacetaldehyde + NAD+ + H2O <=> 5-Hydroxyindoleacetate + H+ + NADH (R04903, EC 1.2.1.3). Catalysed by aldehyde dehydrogenase (NAD+): SD421_15795.
* L-Selenocystathionine <=> Selenohomocysteine. L-Selenocystathionine + H2O <=> Selenohomocysteine + Ammonia + Pyruvate (R04941, EC 4.4.1.13). Catalysed by cysteine-S-conjugate beta-lyase: metC.
* Selenohomocysteine <=> L-Selenomethionine. Selenohomocysteine + 5-Methyltetrahydropteroyltri-L-glutamate <=> L-Selenomethionine + Tetrahydropteroyltri-L-glutamate (R09365, EC 2.1.1.13). Catalysed by 5-methyltetrahydrofolate--homocysteine methyltransferase: metH.
* L-Selenomethionine <=> Methaneselenol. L-Selenomethionine + H2O <=> Methaneselenol + Ammonia + 2-Oxobutanoate (R04770, EC 4.4.1.11). Catalysed by methionine-gamma-lyase: SD421_15665.
* L-Selenomethionine <=> Selenomethionyl-tRNA(Met). ATP + L-Selenomethionine + tRNA(Met) <=> AMP + Diphosphate + Selenomethionyl-tRNA(Met) (R04773, EC 6.1.1.10). Catalysed by methionyl-tRNA synthetase: metG (SD421_10710).
* Guanosine 3'-phosphate <=> Guanosine. Guanosine 3'-phosphate + H2O <=> Guanosine + Orthophosphate (R02148, EC 3.1.3.6). Catalysed by 5'/3'-nucleotidase: surE.
* trans-3-Chloroacrylic acid <=> trans-3-Chloroallyl aldehyde. trans-3-Chloroallyl aldehyde + H2O <=> trans-3-Chloroacrylic acid + 2 H+ (R05237, EC 1.2.1.3). Catalysed by aldehyde dehydrogenase (NAD+): SD421_15795.
* trans-3-Chloroallyl aldehyde <=> trans-3-Chloro-2-propene-1-ol. trans-3-Chloro-2-propene-1-ol + NAD+ <=> trans-3-Chloroallyl aldehyde + NADH + H+ (R05233, EC 1.1.1.1). Catalysed by S-(hydroxymethyl)glutathione dehydrogenase / alcohol dehydrogenase: SD421_00150, SD421_00740, SD421_05200, SD421_05985.
* cis-3-Chloroacrylic acid <=> cis-3-Chloroallyl aldehyde. cis-3-Chloroallyl aldehyde + H2O <=> cis-3-Chloroacrylic acid + 2 H+ (R05238, EC 1.2.1.3). Catalysed by aldehyde dehydrogenase (NAD+): SD421_15795.
* cis-3-Chloroallyl aldehyde <=> cis-3-Chloro-2-propene-1-ol. cis-3-Chloro-2-propene-1-ol + NAD+ <=> cis-3-Chloroallyl aldehyde + NADH + H+ (R05234, EC 1.1.1.1). Catalysed by S-(hydroxymethyl)glutathione dehydrogenase / alcohol dehydrogenase: SD421_00150, SD421_00740, SD421_05200, SD421_05985.
* Chloroacetic acid <=> Chloroacetaldehyde. Chloroacetaldehyde + NAD+ + H2O <=> Chloroacetic acid + NADH + H+ (R05286, EC 1.2.1.3). Catalysed by aldehyde dehydrogenase (NAD+): SD421_15795.
* cis-2-Chloro-4-carboxymethylenebut-2-en-1,4-olide <=> 2-Chloromaleylacetate. cis-2-Chloro-4-carboxymethylenebut-2-en-1,4-olide + H2O <=> 2-Chloromaleylacetate (R05511, EC 3.1.1.45). Catalysed by carboxymethylenebutenolidase: SD421_02495, SD421_04420.
* 4-Fluoromuconolactone <=> 2-Maleylacetate. 4-Fluoromuconolactone + H2O <=> 2-Maleylacetate + Hydrofluoric acid (R08121, EC 3.1.1.45). Catalysed by carboxymethylenebutenolidase: SD421_02495, SD421_04420.
* Linamarin <=> Acetone cyanohydrin. Linamarin + H2O <=> Acetone cyanohydrin + beta-D-Glucose (R10040, EC 3.2.1.21). Catalysed by beta-glucosidase: SD421_15405, SD421_15460.
* (S)-2-Aminobutanoate <=> 2-Oxobutanoate. (S)-2-Aminobutanoate + 2-Oxoglutarate <=> 2-Oxobutanoate + L-Glutamate (R10991, EC 2.6.1.42). Catalysed by branched-chain amino acid aminotransferase: SD421_12145.
* (S)-2-Aminobutanoate <=> gamma-L-Glutamyl-L-2-aminobutyrate. ATP + L-Glutamate + (S)-2-Aminobutanoate <=> ADP + Orthophosphate + gamma-L-Glutamyl-L-2-aminobutyrate (R10993, EC 6.3.2.2). Catalysed by glutamate---cysteine ligase: SD421_12870.
* gamma-L-Glutamyl-L-2-aminobutyrate <=> Ophthalmate. ATP + gamma-L-Glutamyl-L-2-aminobutyrate + Glycine <=> ADP + Orthophosphate + Ophthalmate (R10994, EC 6.3.2.3). Catalysed by glutathione synthase: gshB.
* Daidzin <=> Daidzein. Daidzin + H2O <=> Daidzein + beta-D-Glucose (R13051, EC 3.2.1.21). Catalysed by beta-glucosidase: SD421_15405, SD421_15460.
* Acyl-[acyl-carrier protein] + Malonyl-[acyl-carrier protein] <=> 3-Oxoacyl-[acyl-carrier protein] + CO2 + Acyl-carrier protein (R02768, EC 2.3.1.179). Catalysed by 3-oxoacyl-[acyl-carrier-protein] synthase II: fabF.

Other genes on the map
* petA (SD421_02035): ubiquinol-cytochrome c reductase iron-sulfur subunit [K00411; EC 7.1.1.8]
* atpD (SD421_08005): F-type H+/Na+-transporting ATPase subunit beta [K02112; EC 7.1.2.2, 7.2.2.1]
* SD421_13025: cytochrome c oxidase assembly protein [K02258]
* ctaD (SD421_13040): cytochrome c oxidase subunit I [K02274; EC 7.1.1.9]
* mtgA (SD421_14500): peptidoglycan glycosyltransferase [K03814; EC 2.4.99.28]
* SD421_05885: PBP1A family penicillin-binding protein [K05366; EC 2.4.99.28, 3.4.16.4]
* mrdA (SD421_11145): penicillin-binding protein 2 [K05515; EC 3.4.16.4]

Modules complete in this genome
* Valine/isoleucine biosynthesis, pyruvate => valine / 2-oxobutanoate => isoleucine (M00019)
* Serine biosynthesis, glycerate-3P => serine (M00020)
* Cysteine biosynthesis, serine => cysteine (M00021)
* Shikimate pathway, phosphoenolpyruvate + erythrose-4P => chorismate (M00022)
* Phenylalanine biosynthesis, chorismate => phenylpyruvate => phenylalanine (M00024)
* Ornithine biosynthesis, glutamate => ornithine (M00028)
* Adenine ribonucleotide biosynthesis, IMP => ADP,ATP (M00049)
* Guanine ribonucleotide biosynthesis, IMP => GDP,GTP (M00050)
* Pyrimidine ribonucleotide biosynthesis, UMP => UDP/UTP,CDP/CTP (M00052)
* Deoxyribonucleotide biosynthesis, ADP/GDP/CDP/UDP => dATP/dGTP/dCTP/dUTP (M00053)
* beta-Oxidation, acyl-CoA synthesis (M00086)
* NADH:quinone oxidoreductase, prokaryotes (M00144)
* Succinate dehydrogenase, prokaryotes (M00149)
* Citrate cycle, first carbon oxidation, oxaloacetate => 2-oxoglutarate (M00010)
* Citrate cycle, second carbon oxidation, 2-oxoglutarate => oxaloacetate (M00011)
* Glyoxylate cycle (M00012)
* Glycolysis, core module involving three-carbon compounds (M00002)
* Gluconeogenesis, oxaloacetate => fructose-6P (M00003)
* PRPP biosynthesis, ribose-5P => PRPP (M00005)
* Glutathione biosynthesis, glutamate => glutathione (M00118)
* Pentose phosphate pathway, non-oxidative phase, fructose-6P => ribose-5P (M00007)
* Entner-Doudoroff pathway, glucose-6P => glyceraldehyde-3P + pyruvate (M00008)
* Proline biosynthesis, glutamate => proline (M00015)
* Lysine biosynthesis, succinyl-DAP pathway, aspartate => lysine (M00016)
* Threonine biosynthesis, aspartate => homoserine => threonine (M00018)
* Coenzyme A biosynthesis, pantothenate => CoA (M00120)
* Biotin biosynthesis, pimeloyl-ACP/CoA => biotin (M00123)
* Cytochrome bc1 complex respiratory unit (M00151)
* Cytochrome c oxidase, prokaryotes (M00155)
* Assimilatory nitrate reduction, nitrate => ammonia (M00531)
* Isoleucine biosynthesis, threonine => 2-oxobutanoate => isoleucine (M00570)
* Leucine biosynthesis, 2-oxoisovalerate => 2-oxoisocaproate (M00432)
* Fatty acid biosynthesis, elongation (M00083)
* Pyruvate oxidation, pyruvate => acetyl-CoA (M00307)
* beta-Oxidation (M00087)
* CAM (Crassulacean acid metabolism), light (M00169)
* Lipoic acid biosynthesis, plants and bacteria, octanoyl-ACP => dihydrolipoyl-E2/H (M00881)
* Pyrimidine deoxyribonucleotide biosynthesis, UDP => dTTP (M00938)
* Proline degradation, proline => glutamate (M00970)
* UDP-GlcNAc biosynthesis, prokaryotes, Fru-6P => UDP-GlcNAc (M00909)
* Adenine ribonucleotide degradation, AMP => Urate (M00958)
* UDP-MurNAc biosynthesis, Fru-6P => UDP-MurNAc (M00995)
* UDP-GlcA/GalA biosynthesis, UDP-Glc => UDP-GlcA => UDP-GalA (M00999)
* UDP-ManNAcA biosynthesis, UDP-GlcNAc => UDP-ManNAcA (M01014)
* Zeaxanthin biosynthesis, lycopene => beta-carotene => zeaxanthin (M01045)
* GDP-Man biosynthesis, Fru-6P => GDP-Man (M01000)
